AAA023J06 (joshamilton/Hamilton_acI_2017): Galactose metabolism
Organism: an organism or community that the file does not name
5 reactions and 4 genes.
The model file names no subsystems; reactions are grouped by the subsystem or pathway that their identifiers have in BiGG, VMH, KEGG or MetaCyc, so a group may be only a fragment of its pathway.

- UDP-glucose <-> UDP-galactose in the cytosol. UDPglucose 4-epimerase (EC 5.1.3.2), encoded by AAA023J06_CDS_1347 or AAA023J06_CDS_719.
- Manninotriose -> Galactose + Melibiose in the cytosol. rxn03838 (EC 3.2.1.22), encoded by AAA023J06_CDS_1490 or AAA023J06_CDS_1487.
- Melibiose <-> D-Glucose + Galactose in the cytosol. alpha-D-Glucoside glucohydrolase (EC 3.2.1.22), encoded by AAA023J06_CDS_1490 or AAA023J06_CDS_1487.
- Stachyose -> Galactose + Melitose in the cytosol. a-galactosidase (stachyose) (EC 3.2.1.22), encoded by AAA023J06_CDS_1490 or AAA023J06_CDS_1487.
- Melitose -> Sucrose + Galactose in the cytosol. Raffinose galactohydrolase (EC 3.2.1.22), encoded by AAA023J06_CDS_1490 or AAA023J06_CDS_1487.